One subsystem of SRR9205993.asm1 (Gibbons-Lab/2021_microbiome_course_data), a genome-scale metabolic model of an organism or community that the file does not name: 4 reactions and 3 genes.
The model file names no subsystems; reactions are grouped by the subsystem or pathway that their identifiers have in BiGG, VMH, KEGG or MetaCyc, so a group may be only a fragment of its pathway.

reaction | equation | compartment | EC | gene rule | PMID
Adenylate kinase (d form) | DAMP + DATP ⇌ 2 DADP | cytosol | - | k141_6_46 | -
Adenylate kinase | CMP + CTP ⇌ 2 CDP | cytosol | - | k141_6_46 | -
Adenylate kinase | CTP + DCMP ⇌ CDP + DCDP | cytosol | - | k141_6_46 | -
Sulfate adenylyltransferase | ATP + H+ + Sulfate → Adenosine 5'-phosphosulfate + Diphosphate | cytosol | 2.7.7.4 | k141_25_77 and k141_25_78 | -

Genes: k141_6_46, k141_25_77, k141_25_78

Subsystem: Nucleotides